D-Alanine metabolism in Carnobacterium maltaromaticum
Subsystem of Carnobacterium_maltaromaticum_A39_bc83_testmultiplegenomes (TheMEMOLab/SalmonMicrobialGenomeAtlas_SMGA), a genome-scale metabolic model of Carnobacterium maltaromaticum. It holds 3 reactions and 5 genes.
The model file names no subsystems; reactions are grouped by the subsystem or pathway that their identifiers have in BiGG, VMH, KEGG or MetaCyc, so a group may be only a fragment of its pathway.

1. alanine racemase (R_rxn00283), EC 5.1.1.1
   L-Alanine <-> D-Alanine  (cytosol)
   Genes: Carnobacterium_maltaromaticum_A39_bc83__testmultiplegenomes.RAST.CDS.710

2. D Alanine 2 oxoglutarate aminotransferase (R_rxn00849), EC 2.6.1.21
   2-Oxoglutarate + D-Alanine <-> Pyruvate + D-Glutamate  (cytosol)
   Genes: Carnobacterium_maltaromaticum_A39_bc83__testmultiplegenomes.RAST.CDS.1288

3. D alanine D alanine ligase ADP forming (R_rxn00851), EC 6.3.2.4
   ATP + 2 D-Alanine -> ADP + Phosphate + H+ + D-Alanyl-D-alanine  (cytosol)
   Genes: Carnobacterium_maltaromaticum_A39_bc83__testmultiplegenomes.RAST.CDS.3178 or Carnobacterium_maltaromaticum_A39_bc83__testmultiplegenomes.RAST.CDS.703 or Carnobacterium_maltaromaticum_A39_bc83__testmultiplegenomes.RAST.CDS.3177